L-isoleucine biosynthesis IV in an organism or community that the file does not name
Subsystem of filtered-Reactions.tbl (DriesClose/Validation-PaRMMoSaHN), a genome-scale metabolic model of an organism or community that the file does not name. It holds 15 reactions and 9 genes.

1. L-Leucine:2-oxoglutarate aminotransferase (rxn00806_c0), EC 2.6.1.42
   2-Oxoglutarate + L-Leucine <-> L-Glutamate + 4MOP  (cytosol)
   Genes: EGBHEG_18735

2. L-Valine:2-oxoglutarate aminotransferase (rxn00903_c0), EC 2.6.1.42
   2-Oxoglutarate + L-Valine <-> L-Glutamate + 3-Methyl-2-oxobutanoate  (cytosol)
   Genes: EGBHEG_18735

3. L-Isoleucine:2-oxoglutarate aminotransferase (rxn01575_c0), EC 2.6.1.42
   2-Oxoglutarate + L-Isoleucine <-> L-Glutamate + 3MOP  (cytosol)
   Genes: EGBHEG_18735

4. 2,3-Dihydroxy-3-methylbutanoate hydro-lyase (rxn00898_c0), EC 4.2.1.9
   2,3-Dihydroxy-isovalerate -> H2O + 3-Methyl-2-oxobutanoate  (cytosol)
   Genes: EGBHEG_10775 or EGBHEG_10935 or EGBHEG_21435

5. (R)-2,3-Dihydroxy-3-methylbutanoate hydro-lyase (rxn15467_c0), EC 4.2.1.9
   (2R)-2,3-dihydroxy-3-methylbutanoate -> H2O + 3-Methyl-2-oxobutanoate  (cytosol)
   Genes: EGBHEG_10775 or EGBHEG_10935 or EGBHEG_21435

6. pyruvate:pyruvate acetaldehydetransferase (decarboxylating) (rxn00003_c0), EC 2.2.1.6, 4.1.3.18
   H+ + 2 Pyruvate -> CO2 + ALCTT  (cytosol)
   Genes: EGBHEG_04425 or EGBHEG_05630 or EGBHEG_09930 or EGBHEG_23935

7. 2-Acetolactate pyruvate-lyase (carboxylating) (rxn02185_c0), EC 2.2.1.6, 4.1.3.18
   ALCTT + TPP <-> Pyruvate + 2-Hydroxyethyl-ThPP  (cytosol)
   Genes: EGBHEG_04425 or EGBHEG_05630 or EGBHEG_09930 or EGBHEG_23935

8. pyruvate:thiamin diphosphate acetaldehydetransferase (decarboxylating) (rxn00011_c0), EC 2.2.1.6, 4.1.3.18
   H+ + Pyruvate + TPP -> CO2 + 2-Hydroxyethyl-ThPP  (cytosol)
   Genes: EGBHEG_04425 or EGBHEG_05630 or EGBHEG_09930 or EGBHEG_23935

9. (S)-2-Aceto-2-hydroxybutanoate pyruvate-lyase (carboxylating) (rxn03194_c0), EC 2.2.1.6, 4.1.3.18
   2-Hydroxyethyl-ThPP + 2-Oxobutyrate <-> TPP + 2-Aceto-2-hydroxybutanoate  (cytosol)
   Genes: EGBHEG_04425 or EGBHEG_05630 or EGBHEG_09930 or EGBHEG_23935

10. (S)-2-Acetolactate pyruvate-lyase (carboxylating) (rxn15491_c0), EC 2.2.1.6, 4.1.3.18
   TPP + (2S)-2-hydroxy-2-methyl-3-oxobutanoate <-> Pyruvate + 2-Hydroxyethyl-ThPP  (cytosol)
   Genes: EGBHEG_04425 or EGBHEG_05630 or EGBHEG_09930 or EGBHEG_23935

11. pyruvate:2-oxobutanoate acetaldehydetransferase (decarboxylating) (rxn08043_c0), EC 2.2.1.6, 4.1.3.18
   H+ + Pyruvate + 2-Oxobutyrate -> CO2 + 2-Aceto-2-hydroxybutanoate  (cytosol)
   Genes: EGBHEG_04425 or EGBHEG_05630 or EGBHEG_09930 or EGBHEG_23935

12. ketol-acid reductoisomerase (2-Acetolactate) (rxn08764_c0), EC 1.1.1.86, 1.1.1.89
   H+ + NADPH + 2-Aceto-2-hydroxybutanoate <-> NADP + 2,3-Dihydroxy-3-methylvalerate  (cytosol)
   Genes: EGBHEG_23930

13. (R)-2,3-Dihydroxy-3-methylpentanoate hydro-lyase (rxn03437_c0), EC 4.2.1.9
   2,3-Dihydroxy-3-methylvalerate -> H2O + 3MOP  (cytosol)
   Genes: EGBHEG_10775 or EGBHEG_10935 or EGBHEG_21435

14. dihydroxy-acid dehydratase (2,3-dihydroxy-3-methylpentanoate) (rxn09889_c0), EC 4.2.1.9
   2,3-Dihydroxy-3-methylvalerate -> H2O + (R)-2-Oxo-3-methylpentanoate  (cytosol)
   Genes: EGBHEG_10775 or EGBHEG_10935 or EGBHEG_21435

15. pyruvate:pyruvate acetaldehydetransferase (decarboxylating) (rxn15021_c0), EC 2.2.1.6, 4.1.3.18
   H+ + 2 Pyruvate -> CO2 + (2S)-2-hydroxy-2-methyl-3-oxobutanoate  (cytosol)
   Genes: EGBHEG_04425 or EGBHEG_05630 or EGBHEG_09930 or EGBHEG_23935

Genes: EGBHEG_04425, EGBHEG_05630, EGBHEG_09930, EGBHEG_23935, EGBHEG_18735, EGBHEG_10775, EGBHEG_10935, EGBHEG_21435, EGBHEG_23930